Phenylalanine metabolism in Isosphaera pallida (strain ATCC 43644 / DSM 9630 / IS1B)
Subsystem of Path2Models BMID000000140640, a genome-scale metabolic model of Isosphaera pallida (strain ATCC 43644 / DSM 9630 / IS1B). It holds 18 reactions and 16 genes.
The model assigns no subsystems; reactions are grouped by the KEGG pathway of their KEGG reaction, so a group may be only a fragment of its pathway. Arrows are two-way because the pipeline did not curate directions.

- CO(2) + (2-hydroxyphenyl)acetate ⇌ keto-phenylpyruvate + dioxygen in the intracellular. Phenylpyruvate:oxygen oxidoreductase (hydroxylating,decarboxylating) (EC 1.13.11.27), encoded by Isop_3260.
- H(+) + NADH(2-) + dioxygen + (2E)-3-phenylprop-2-enoate ⇌ (2E)-3-(cis-5,6-dihydroxycyclohexa-1,3-dien-1-yl)prop-2-enoate + NAD(+) in the intracellular. trans-cinnamate,NADH:oxygen oxidoreductase (2,3-hydroxylating) (EC 1.14.12.19), encoded by Isop_3231.
- H2O + phenylacetaldehyde + NAD(+) ⇌ 2 H(+) + NADH(2-) + phenylacetate in the intracellular. Phenylacetaldehyde:NAD+ oxidoreductase (EC 1.2.1.39, 1.2.1.5), encoded by Isop_0423.
- H(+) + NADH(2-) + 3-phenylpropionate + dioxygen ⇌ 3-(cis-5,6-dihydroxycyclohexa-1,3-dienyl)propanoate + NAD(+) in the intracellular. 3-phenylpropanoate,NADH:oxygen oxidoreductase (2,3-hydroxylating) (EC 1.14.12.19), encoded by Isop_3231.
- H(+) + NADH(2-) + 3-oxoadipyl-CoA(5-) ⇌ 3-hydroxyadipyl-CoA + NAD(+) in the intracellular. (S)-3-hydroxyacyl-CoA:NAD+ oxidoreductase (EC 1.1.1.157, 1.1.1.35), encoded by Isop_2469 or MetaCyc_GI5T_2506_MONOMER.
- H(+) + NADH(2-) + acetyl-CoA(4-) ⇌ CoA + acetaldehyde + NAD(+) in the intracellular. acetaldehyde:NAD+ oxidoreductase (CoA-acetylating) (EC 1.2.1.10), encoded by Isop_1630 or MetaCyc_GI5T_128_MONOMER or MetaCyc_GI5T_686_MONOMER or MetaCyc_GI5T_1652_MONOMER or MetaCyc_GI5T_3611_MONOMER.
- pyruvate + acetaldehyde ⇌ 4-hydroxy-2-oxopentanoate in the intracellular. 4-hydroxy-2-oxopentanoate pyruvate-lyase (acetaldehyde-forming) (EC 4.1.3.39), encoded by MetaCyc_GI5T_1066_MONOMER.
- H2O + NAD(+) + L-phenylalanine ⇌ H(+) + NADH(2-) + NH4(+) + keto-phenylpyruvate in the intracellular. L-phenylalanine:NAD+ oxidoreductase (deaminating) (EC 1.4.1.20, 1.4.1.9), encoded by Isop_0587 or Isop_3604.
- H2O + dioxygen + L-phenylalanine ⇌ NH4(+) + keto-phenylpyruvate + hydrogen peroxide in the intracellular. L-Phenylalanine:oxygen oxidoreductase (deaminating) (EC 1.4.3.2), encoded by Isop_0587 or Isop_3604.
- 2-oxoglutarate + L-phenylalanine ⇌ keto-phenylpyruvate + L-glutamate in the intracellular. L-Phenylalanine:2-oxoglutarate aminotransferase (EC 2.6.1.1, 2.6.1.24, 2.6.1.42, 2.6.1.5, 2.6.1.57, 2.6.1.58, 2.6.1.60, 2.6.1.7, 2.6.1.9), encoded by Isop_3604 or Isop_0587 or MetaCyc_GI5T_595_MONOMER.
- 2-oxoglutarate + D-phenylalanine zwitterion ⇌ keto-phenylpyruvate + D-glutamate in the intracellular. D-Phenylalanine:2-oxoglutarate aminotransferase (EC 2.6.1.21), encoded by Isop_0458.
- pyruvate + L-phenylalanine ⇌ keto-phenylpyruvate + L-alanine zwitterion in the intracellular. L-phenylalanine:pyruvate aminotransferase (EC 2.6.1.58), encoded by Isop_0587 or Isop_3604.
- H2O + phenylacetaldehyde + NADP(+) ⇌ H(+) + H(+) + phenylacetate + NADPH in the intracellular. Aldehyde:NADP+ oxidoreductase (EC 1.2.1.39, 1.2.1.5), encoded by Isop_0423.
- diphosphate(3-) + AMP + phenylacetyl-CoA(4-) ⇌ CoA + ATP + phenylacetate in the intracellular. Phenylacetate:CoA ligase (EC 6.2.1.-, 6.2.1.30), no gene assigned.
- H2O + 2-(1,2-epoxy-1,2-dihydrophenyl)acetyl-CoA + NADP(+) ⇌ H(+) + dioxygen + phenylacetyl-CoA(4-) + NADPH in the intracellular. phenylacetyl-CoA:oxygen oxidoreductase (1,2-epoxidizing) (EC 1.14.13.149), no gene assigned.
- H2O + oxepin-CoA ⇌ 3-oxo-5,6-dehydrosuberyl-CoA semialdehyde in the intracellular. 2-oxepin-2(3H)-ylideneacetyl-CoA hydrolyase (EC 3.7.1.16), no gene assigned.
- H2O + 3-oxo-5,6-dehydrosuberyl-CoA semialdehyde + NADP(+) ⇌ 2 H(+) + 3-oxo-5,6-dehydrosuberyl-CoA + NADPH in the intracellular. 3-oxo-5,6-dehydrosuberyl-CoA semialdehyde:NADP+ oxidoreductase (EC 1.17.1.7), no gene assigned.
- oxepin-CoA ⇌ 2-(1,2-epoxy-1,2-dihydrophenyl)acetyl-CoA in the intracellular. 2-(1,2-epoxy-1,2-dihydrophenyl)acetyl-CoA isomerase (EC 5.3.3.18), encoded by MetaCyc_GI5T_1183_MONOMER.

Genes: Isop_3260, Isop_3604, Isop_0587, MetaCyc_GI5T_595_MONOMER, Isop_0458, Isop_0423, Isop_3231, Isop_2469, MetaCyc_GI5T_2506_MONOMER, Isop_1630, MetaCyc_GI5T_128_MONOMER, MetaCyc_GI5T_686_MONOMER, MetaCyc_GI5T_1652_MONOMER, MetaCyc_GI5T_3611_MONOMER, MetaCyc_GI5T_1066_MONOMER, MetaCyc_GI5T_1183_MONOMER